AGORA2 Cutibacterium acnes HL027PA2: Pyrimidine catabolism
Organism: Cutibacterium acnes HL027PA2
16 reactions and 17 genes.

reaction | equation | compartment | EC | gene rule | PMID
ATP:2-deoxy-5-hydroxymethylcytidine-5-diphosphate phosphotransferase | 2-Deoxy-5-hydroxymethylcytidine-5-diphosphate + ATP <-> 2-Deoxy-5-hydroxymethylcytidine-5-triphosphate + ADP | cytosol | - | WP_002515614.1 | -
dCMP deaminase irreversible | dCMP + H2O + H+ -> dUMP + Ammonium | cytosol | - | HMPREF9610_RS06050 | -
5-Nucleotidase (dUMP) | dUMP + H2O -> Deoxyuridine + phosphate | cytosol | 3.1.3.5, 3.1.3.89 | HMPREF9610_RS05475 or HMPREF9610_RS05480 | -
dCTP aminohydrolase (dUMP-forming) | dCTP + 2 H2O -> dUMP + Ammonium + Diphosphate | cytosol | - | WP_002514731.1 or HMPREF9610_RS03670 | -
NAD dependent dihydoorotic acid dehydrogenase | (S)-dihydroorotate + NAD+ -> H+ + NADH + Orotate | cytosol | - | 765112.3.571_11.peg or 765112.3.572_10.peg | -
DUTP Diphosphatase | dUTP + H2O -> dUMP + H+ + Diphosphate | cytosol | 3.6.1.-, 3.6.1.23, 3.6.1.9 | (WP_002515489.1 or HMPREF9610_RS08585) or (WP_002516473.1 or HMPREF9610_RS10690) | -
5-Nucleotidase (dCMP) | dCMP + H2O -> Deoxycytidine + phosphate | cytosol | 3.1.3.5, 3.1.3.89 | HMPREF9610_RS05475 or HMPREF9610_RS05480 | -
Deoxycytidine Deaminase | Deoxycytidine + H2O + H+ -> Deoxyuridine + Ammonium | cytosol | 3.5.4.5 | (WP_002514731.1 or HMPREF9610_RS03670) or HMPREF9610_RS03610 | -
5-Nucleotidase (CMP) | CMP + H2O -> Cytidine + phosphate | cytosol | 3.1.3.5, 3.1.3.91 | HMPREF9610_RS05480 or HMPREF9610_RS05475 | -
Cytidine Deaminase | Cytidine + H2O + H+ -> Ammonium + Uridine | cytosol | 3.5.4.5 | (HMPREF9610_RS03670 or WP_002514731.1) or HMPREF9610_RS03610 | -
5-Nucleotidase (dTMP) | dTMP + H2O -> phosphate + Thymidine | cytosol | 3.1.3.35, 3.1.3.5, 3.1.3.89 | HMPREF9610_RS05480 or HMPREF9610_RS05475 | -
Thymidine Phosphorylase | phosphate + Thymidine <-> 2-Deoxy-D-ribose 1-phosphate + Thymine | cytosol | 2.4.2.2, 2.4.2.4 | HMPREF9610_RS10095 or WP_002516498.1 | -
5, 6-Dihydrothymine:NAD+ Oxidoreductase | H+ + NADH + Thymine -> 5,6-dihydrothymine + NAD+ | cytosol | 1.3.1.1 | WP_073842136.1 | -
P1,P4-Bis(5-nucleosyl)-tetraphosphate nucleotidohydrolase | H2O + P1,P4-Bis(5-uridyl) tetraphosphate; UppppU <-> 2 H+ + UMP + UTP | cytosol | 3.6.1.17 | HMPREF9610_RS10135 | -
5-Nucleotidase (UMP) | H2O + UMP -> phosphate + Uridine | cytosol | 3.1.3.5 | HMPREF9610_RS05480 or HMPREF9610_RS05475 | -
5, 6-Dihydrouracil:NAD+ Oxidoreductase | 5,6-dihydrouracil + NAD+ -> H+ + NADH + uracil | cytosol | 1.3.1.1 | WP_073842136.1 | -

Genes: WP_002515614.1, HMPREF9610_RS03670, WP_002514731.1, HMPREF9610_RS03610, HMPREF9610_RS06050, 765112.3.571_11.peg, 765112.3.572_10.peg, WP_002515489.1, HMPREF9610_RS08585, WP_002516473.1, HMPREF9610_RS10690, HMPREF9610_RS05475, HMPREF9610_RS05480, HMPREF9610_RS10095, WP_002516498.1, HMPREF9610_RS10135, WP_073842136.1